One subsystem of blankName (saracardoso/Metabolic_Models), a genome-scale metabolic model of Homo sapiens: 4 reactions and 2 genes.

reaction | equation | compartment | EC | gene rule | PMID
Protoporphyrinogen Oxidase, Mitochondrial | 3 O2 + 2 protoporphyrinogen IX -> 6 H2O + 2 protoporphyrin | mitochondria | 1.3.3.4 | PPOX | 8771201 Closed in the default model.
Ferrochelatase, Mitochondrial | Fe2+ + protoporphyrin -> 2 H+ + heme | mitochondria | 4.99.1.1 | FECH | 7983009 Closed in the default model.
Protoporphyrinogen Oxidase (Aerobic) | 1.5 O2 + protoporphyrinogen IX -> 3 H2O + protoporphyrin | cytosol | - | - | 21749716 Closed in the default model.
Ferrochelatase, Cytosol | Fe2+ + protoporphyrin -> 2 H+ + heme | cytosol | - | - | 21749716

Subsystem: Heme synthesis